Metabolic pathways - Paralcaligenes sp. KSB-10 (part 5 of 8)
KEGG pathway park01100
Organism: Paralcaligenes sp. KSB-10 (Prokaryotes > Bacteria > Betaproteobacteria > Paralcaligenes)
Genes are placed on KEGG's reference pathway by orthology. The organism may not use every step.

Ketone body biosynthesis, acetyl-CoA => acetoacetate/3-hydroxybutyrate/acetone (module M00088, partly present)
4) Acetoacetate <=> (R)-3-Hydroxybutanoate. (R)-3-Hydroxybutanoate + NAD+ <=> Acetoacetate + NADH + H+ (R01361, EC 1.1.1.30). Catalysed by 3-hydroxybutyrate dehydrogenase: LSG25_09895.
5) From the product of step 3: Acetoacetate <=> Acetone. Acetoacetate <=> Acetone + CO2 (R01366, EC 4.1.1.4). Catalysed by acetoacetate decarboxylase: LSG25_13730.

GABA (gamma-Aminobutyrate) shunt (module M00027, partly present)
1) L-Glutamate <=> 4-Aminobutanoate. Reaction R00261. No gene is listed for this step.
2) 4-Aminobutanoate <=> Succinate semialdehyde. 4-Aminobutanoate + 2-Oxoglutarate <=> Succinate semialdehyde + L-Glutamate (R01648, EC 2.6.1.19). Catalysed by 4-aminobutyrate aminotransferase / (S)-3-amino-2-methylpropionate transaminase / 5-aminovalerate transaminase: gabT (LSG25_08975).
3) Succinate semialdehyde <=> Succinate. Succinate semialdehyde + NAD+ + H2O <=> Succinate + NADH + H+ (R00713, EC 1.2.1.16). Catalysed by succinate-semialdehyde dehydrogenase / glutarate-semialdehyde dehydrogenase: LSG25_08760, LSG25_16535, LSG25_17115. Alternatively: Succinate semialdehyde + NADP+ + H2O <=> Succinate + NADPH + H+ (R00714, EC 1.2.1.16, 1.2.1.79). Catalysed by succinate-semialdehyde dehydrogenase / glutarate-semialdehyde dehydrogenase: LSG25_08760, LSG25_16535, LSG25_17115.

Coenzyme M biosynthesis (module M00358, partly present)
1) Phosphoenolpyruvate <=> (2R)-O-Phospho-3-sulfolactate. (2R)-O-Phospho-3-sulfolactate <=> Sulfite + Phosphoenolpyruvate (R07476, EC 4.4.1.19). Catalysed by phosphosulfolactate synthase: LSG25_12670.
2) (2R)-O-Phospho-3-sulfolactate <=> (2R)-3-Sulfolactate. (2R)-O-Phospho-3-sulfolactate + H2O <=> (2R)-3-Sulfolactate + Orthophosphate (R05789, EC 3.1.3.71). Catalysed by 2-phosphosulfolactate phosphatase: LSG25_00335.
3) (2R)-3-Sulfolactate <=> 3-Sulfopyruvate. (2R)-3-Sulfolactate + NAD+ <=> 3-Sulfopyruvate + NADH + H+ (R07136, EC 1.1.1.37). Catalysed by malate dehydrogenase: LSG25_09100.
4) 3-Sulfopyruvate <=> Sulfoacetaldehyde. Reaction R05774. No gene is listed for this step.
5) Sulfoacetaldehyde <=> Coenzyme M. Reaction R09153. No gene is listed for this step.

C1-unit interconversion, prokaryotes (module M00140, partly present)
1) Tetrahydrofolate <=> 5,10-Methylenetetrahydrofolate. Reaction R00945 (LSG25_11765), as in step 6 of module M00532.
2) 5,10-Methylenetetrahydrofolate <=> 5,10-Methenyltetrahydrofolate. 5,10-Methylenetetrahydrofolate + NADP+ <=> 5,10-Methenyltetrahydrofolate + NADPH (R01220, EC 1.5.1.5). Catalysed by methylenetetrahydrofolate dehydrogenase (NADP+) / methenyltetrahydrofolate cyclohydrolase: folD (LSG25_03100).
3) 5,10-Methenyltetrahydrofolate <=> 10-Formyltetrahydrofolate. 5,10-Methenyltetrahydrofolate + H2O <=> 10-Formyltetrahydrofolate + H+ (R01655, EC 3.5.4.9). Catalysed by methylenetetrahydrofolate dehydrogenase (NADP+) / methenyltetrahydrofolate cyclohydrolase: folD.
4) 10-Formyltetrahydrofolate <=> Tetrahydrofolate. Reaction R00943. No gene is listed for this step.

Assimilatory sulfate reduction, sulfate => H2S (module M00176, partly present)
1) Sulfate <=> Adenylyl sulfate. ATP + Sulfate <=> Diphosphate + Adenylyl sulfate (R00529, EC 2.7.7.4). Catalysed by sulfate adenylyltransferase subunit 1: LSG25_12610; sulfate adenylyltransferase subunit 2: cysD (LSG25_12615).
2) Adenylyl sulfate <=> 3'-Phosphoadenylyl sulfate. Reaction R00509. No gene is listed for this step.
3) 3'-Phosphoadenylyl sulfate <=> Sulfite. Thioredoxin + 3'-Phosphoadenylyl sulfate <=> Thioredoxin disulfide + Sulfite + Adenosine 3',5'-bisphosphate (R02021, EC 1.8.4.8). Catalysed by phosphoadenosine phosphosulfate reductase: LSG25_12620.
4) Sulfite <=> Hydrogen sulfide. Hydrogen sulfide + 3 NADP+ + 3 H2O <=> Sulfite + 3 NADPH + 3 H+ (R00858, EC 1.8.1.2). Catalysed by sulfite reductase (NADPH) flavoprotein alpha-component: LSG25_06940; sulfite reductase (NADPH) hemoprotein beta-component: cysI (LSG25_06945).

Isoleucine biosynthesis, pyruvate => 2-oxobutanoate (module M00535, partly present)
1) Pyruvate <=> (R)-2-Methylmalate. Reaction R07399. No gene is listed for this step.
2) (R)-2-Methylmalate <=> 2-Methylmaleate. (R)-2-Methylmalate <=> 2-Methylmaleate + H2O (R03896, EC 4.2.1.35). Catalysed by 3-isopropylmalate/(R)-2-methylmalate dehydratase large subunit: LSG25_01185, leuC, LSG25_18820; 3-isopropylmalate/(R)-2-methylmalate dehydratase small subunit: LSG25_01190, leuD, LSG25_18825.
3) 2-Methylmaleate <=> D-erythro-3-Methylmalate. 2-Methylmaleate + H2O <=> D-erythro-3-Methylmalate (R03898, EC 4.2.1.35). Catalysed by 3-isopropylmalate/(R)-2-methylmalate dehydratase large subunit: LSG25_01185, leuC, LSG25_18820; 3-isopropylmalate/(R)-2-methylmalate dehydratase small subunit: LSG25_01190, leuD, LSG25_18825.
4) D-erythro-3-Methylmalate <=> 2-Oxobutanoate. 2-Oxobutanoate + CO2 + NADH + H+ <=> D-erythro-3-Methylmalate + NAD+ (R00994, EC 1.1.1.85). Catalysed by 3-isopropylmalate dehydrogenase: leuB.

Nicotinate degradation, nicotinate => fumarate (module M00622, partly present)
1) Nicotinate <=> 6-Hydroxynicotinate. Nicotinate + H2O + 2 Ferricytochrome <=> 6-Hydroxynicotinate + 2 Ferrocytochrome + 2 H+ (R09473, EC 1.17.2.1). Catalysed by nicotinate dehydrogenase subunit A: LSG25_03740, LSG25_13425; nicotinate dehydrogenase subunit B: LSG25_13430.
2) 6-Hydroxynicotinate <=> 2,5-Dihydroxypyridine. Reaction R08764. No gene is listed for this step.
3) 2,5-Dihydroxypyridine <=> N-Formylmaleamic acid. Reaction R09125. No gene is listed for this step.
4) N-Formylmaleamic acid <=> Maleamate. Reaction R09126. No gene is listed for this step.
5) Maleamate <=> Maleic acid. Maleic acid + Ammonia <=> Maleamate + H2O (R03540, EC 3.5.1.107). Catalysed by maleamate amidohydrolase: LSG25_13570, LSG25_16935.
6) Maleic acid <=> Fumarate (R01087, EC 5.2.1.1). Catalysed by maleate isomerase: LSG25_02395, LSG25_09305, LSG25_17310.

Catechol ortho-cleavage, catechol => 3-oxoadipate (module M00568, partly present)
1) Catechol <=> cis,cis-Muconate. Reaction R00817. No gene is listed for this step.
2) cis,cis-Muconate <=> (S)-5-Oxo-2,5-dihydrofuran-2-acetate (R06989, EC 5.5.1.1). Catalysed by muconate cycloisomerase: LSG25_16800.
3) (S)-5-Oxo-2,5-dihydrofuran-2-acetate <=> 2-Oxo-2,3-dihydrofuran-5-acetate (R06990, EC 5.3.3.4). Catalysed by muconolactone D-isomerase: catC (LSG25_16790).
4) 2-Oxo-2,3-dihydrofuran-5-acetate <=> 3-Oxoadipate. 2-Oxo-2,3-dihydrofuran-5-acetate + H2O <=> 3-Oxoadipate (R02991, EC 3.1.1.24). Catalysed by 3-oxoadipate enol-lactonase: pcaD (LSG25_08455), LSG25_11495.

Thiamine salvage pathway, HMP/HET => TMP (module M00899, partly present)
1) 5-(2-Hydroxyethyl)-4-methylthiazole <=> 4-Methyl-5-(2-phosphooxyethyl)thiazole. Reaction R04448. No gene is listed for this step.
2) New starting compound: 4-Amino-5-hydroxymethyl-2-methylpyrimidine <=> 4-Amino-2-methyl-5-(phosphooxymethyl)pyrimidine. ATP + 4-Amino-5-hydroxymethyl-2-methylpyrimidine <=> ADP + 4-Amino-2-methyl-5-(phosphooxymethyl)pyrimidine (R03471, EC 2.7.1.49). Catalysed by hydroxymethylpyrimidine/phosphomethylpyrimidine kinase: LSG25_12005, thiD.
3) 4-Amino-2-methyl-5-(phosphooxymethyl)pyrimidine <=> 4-Amino-5-hydroxymethyl-2-methylpyrimidine diphosphate. Reaction R04509 (LSG25_12005, thiD), as in step 7 of module M00895.
4) 4-Amino-5-hydroxymethyl-2-methylpyrimidine diphosphate + 4-Methyl-5-(2-phosphooxyethyl)thiazole <=> Thiamin monophosphate. 4-Amino-5-hydroxymethyl-2-methylpyrimidine diphosphate + 4-Methyl-5-(2-phosphooxyethyl)thiazole <=> Diphosphate + Thiamin monophosphate (R03223, EC 2.5.1.3). Catalysed by thiamine-phosphate pyrophosphorylase: thiE.

C10-C20 isoprenoid biosynthesis, bacteria (module M00364, partly present)
1) Dimethylallyl diphosphate + Isopentenyl diphosphate <=> Geranyl diphosphate. Dimethylallyl diphosphate + Isopentenyl diphosphate <=> Diphosphate + Geranyl diphosphate (R01658, EC 2.5.1.1). Catalysed by farnesyl diphosphate synthase: LSG25_08590.
2) Geranyl diphosphate + Isopentenyl diphosphate <=> trans,trans-Farnesyl diphosphate. Geranyl diphosphate + Isopentenyl diphosphate <=> Diphosphate + trans,trans-Farnesyl diphosphate (R02003, EC 2.5.1.10). Catalysed by farnesyl diphosphate synthase: LSG25_08590.
3) trans,trans-Farnesyl diphosphate + Isopentenyl diphosphate <=> Geranylgeranyl diphosphate. Reaction R02061. No gene is listed for this step.

Methionine degradation (module M00035, partly present)
1) L-Methionine <=> S-Adenosyl-L-methionine. Orthophosphate + Diphosphate + S-Adenosyl-L-methionine <=> ATP + L-Methionine + H2O (R00177, EC 2.5.1.6). Catalysed by S-adenosylmethionine synthetase: metK (LSG25_17580).
2) S-Adenosyl-L-methionine <=> S-Adenosyl-L-homocysteine. Reaction R04858. No gene is listed for this step.
3) S-Adenosyl-L-homocysteine <=> L-Homocysteine. S-Adenosyl-L-homocysteine + H2O <=> Adenosine + L-Homocysteine (R00192, EC 3.13.2.1). Catalysed by adenosylhomocysteinase: ahcY (LSG25_17590).
4) L-Serine + L-Homocysteine <=> L-Cystathionine. Reaction R01290. No gene is listed for this step.

Polyamine biosynthesis, arginine => agmatine => putrescine => spermidine (module M00133, partly present)
1) L-Arginine <=> Agmatine. L-Arginine <=> Agmatine + CO2 (R00566, EC 4.1.1.19). Catalysed by arginine decarboxylase: LSG25_19205.
2) Agmatine <=> Putrescine. Agmatine + H2O <=> Putrescine + Urea (R01157, EC 3.5.3.11). Catalysed by agmatinase: LSG25_13935.
3) New starting compound: S-Adenosyl-L-methionine <=> S-Adenosylmethioninamine. Reaction R00178. No gene is listed for this step.
4) S-Adenosylmethioninamine + Putrescine <=> Spermidine. Reaction R01920. No gene is listed for this step.

UDP-Glc biosynthesis, Glc => UDP-Glc (module M00549, partly present)
1) alpha-D-Glucose <=> alpha-D-Glucose 6-phosphate. Reaction R01786 or R02189. No gene is listed for this step.
2) alpha-D-Glucose 6-phosphate <=> D-Glucose 1-phosphate. D-Glucose 1-phosphate <=> alpha-D-Glucose 6-phosphate (R00959, EC 5.4.2.2). Catalysed by phosphoglucomutase: pgm (LSG25_02755); phosphomannomutase / phosphoglucomutase: LSG25_19330.
3) D-Glucose 1-phosphate <=> UDP-glucose. UTP + D-Glucose 1-phosphate <=> Diphosphate + UDP-glucose (R00289, EC 2.7.7.9). Catalysed by UTP--glucose-1-phosphate uridylyltransferase: galU (LSG25_14180).

Galactose degradation, Leloir pathway, galactose => alpha-D-glucose-1P (module M00632, partly present)
1) D-Galactose <=> alpha-D-Galactose (R10619, EC 5.1.3.3). Catalysed by aldose 1-epimerase: LSG25_00425.
2) alpha-D-Galactose <=> alpha-D-Galactose 1-phosphate. Reaction R01092. No gene is listed for this step.
3) alpha-D-Galactose 1-phosphate + UDP-glucose <=> UDP-alpha-D-galactose + D-Glucose 1-phosphate. Reaction R00955. No gene is listed for this step.
4) UDP-alpha-D-galactose <=> UDP-glucose. UDP-glucose <=> UDP-alpha-D-galactose (R00291, EC 5.1.3.2). Catalysed by UDP-glucose 4-epimerase: galE (LSG25_16715).

GDP-DDmanHep biosynthesis, sedoheptulose-7P => GDP-DDmanHep (module M01028, partly present)
1) Sedoheptulose 7-phosphate <=> D-glycero-alpha-D-manno-Heptose 7-phosphate (R09769, EC 5.3.1.28). Catalysed by D-sedoheptulose 7-phosphate isomerase: LSG25_12380.
2) D-glycero-alpha-D-manno-Heptose 7-phosphate <=> D-glycero-alpha-D-manno-Heptose 1,7-bisphosphate. Reaction R09770. No gene is listed for this step.
3) D-glycero-alpha-D-manno-Heptose 1,7-bisphosphate <=> D-glycero-alpha-D-manno-Heptose 1-phosphate. D-glycero-alpha-D-manno-Heptose 1,7-bisphosphate + H2O <=> D-glycero-alpha-D-manno-Heptose 1-phosphate + Orthophosphate (R09771, EC 3.1.3.83). Catalysed by D-glycero-D-manno-heptose 1,7-bisphosphate phosphatase: gmhB.
4) D-glycero-alpha-D-manno-Heptose 1-phosphate <=> GDP-D-glycero-alpha-D-manno-heptose. Reaction R09772. No gene is listed for this step.

Dimethylsulfoniopropionate (DMSP) degradation, demethylation pathway, DMSP => methanethiol (module M00990, partly present)
1) S,S-Dimethyl-beta-propiothetin <=> 3-(Methylthio)propanoate. Reaction R10333. No gene is listed for this step.
2) 3-(Methylthio)propanoate <=> 3-(Methylthio)propanoyl-CoA. ATP + 3-(Methylthio)propanoate + CoA <=> AMP + Diphosphate + 3-(Methylthio)propanoyl-CoA (R10820, EC 6.2.1.44). Catalysed by 3-(methylthio)propionyl---CoA ligase: LSG25_00340, LSG25_06690, LSG25_08400.
3) 3-(Methylthio)propanoyl-CoA <=> 3-(Methylthio)acryloyl-CoA. 3-(Methylthio)propanoyl-CoA + Acceptor <=> 3-(Methylthio)acryloyl-CoA + Reduced acceptor (R11130, EC 1.3.99.41). Catalysed by 3-(methylsulfanyl)propanoyl-CoA dehydrogenase: LSG25_04495.
4) 3-(Methylthio)acryloyl-CoA <=> Methanethiol + Acetaldehyde. Reaction R10936. No gene is listed for this step.

Further reactions
  3-Oxopropanoate <=> 3-Hydroxypropanoate. 3-Hydroxypropanoate + NADP+ <=> 3-Oxopropanoate + NADPH + H+ (R09289, EC 1.1.1.-). Catalysed by 3-hydroxypropanoate dehydrogenase: LSG25_00240.
  3-Hydroxypropionyl-CoA <=> Propenoyl-CoA. 3-Hydroxypropionyl-CoA <=> Propenoyl-CoA + H2O (R03045, EC 4.2.1.17). Catalysed by enoyl-CoA hydratase: LSG25_18095.
  Propenoyl-CoA <=> Propanoyl-CoA. Propanoyl-CoA + NADP+ <=> Propenoyl-CoA + NADPH + H+ (R00919, EC 1.3.1.-). Catalysed by acrylyl-CoA reductase (NADPH): LSG25_11265, LSG25_16075.
  (R)-Methylmalonyl-CoA <=> Succinyl-CoA (R00833, EC 5.4.99.2). Catalysed by methylmalonyl-CoA mutase, N-terminal domain: LSG25_18350; methylmalonyl-CoA mutase, C-terminal domain: LSG25_18355.
  2-Methylfumaryl-CoA <=> 3-Methylfumaryl-CoA (R09283, EC 5.4.1.3). Catalysed by 2-methylfumaryl-CoA isomerase: LSG25_05970.
  3-Methylfumaryl-CoA <=> (3S)-Citramalyl-CoA. 3-Methylfumaryl-CoA + H2O <=> (3S)-Citramalyl-CoA (R09282, EC 4.2.1.153). Catalysed by 3-methylfumaryl-CoA hydratase: LSG25_15045.
  (3S)-Citramalyl-CoA <=> Acetyl-CoA + Pyruvate (R00237, EC 4.1.3.25). Catalysed by (S)-citramalyl-CoA lyase: LSG25_07860.
  2-Hydroxymuconate semialdehyde <=> 2-Hydroxymuconate. 2-Hydroxymuconate semialdehyde + NAD+ + H2O <=> 2-Hydroxymuconate + NADH + H+ (R02762, EC 1.2.1.85). Catalysed by aminomuconate-semialdehyde/2-hydroxymuconate-6-semialdehyde dehydrogenase: LSG25_19445.
  2-Hydroxy-5-methyl-cis,cis-muconic semialdehyde <=> 2-Hydroxy-5-methyl-cis,cis-muconate. 2-Hydroxy-5-methyl-cis,cis-muconic semialdehyde + NAD+ + H2O <=> 2-Hydroxy-5-methyl-cis,cis-muconate + NADH + H+ (R05353, EC 1.2.1.85). Catalysed by aminomuconate-semialdehyde/2-hydroxymuconate-6-semialdehyde dehydrogenase: LSG25_19445.
  3-Oxo-OPC8-CoA <=> OPC6-CoA. OPC6-CoA + Acetyl-CoA <=> CoA + 3-Oxo-OPC8-CoA (R07891, EC 2.3.1.16). Catalysed by acetyl-CoA acyltransferase: LSG25_17335.
  3-Oxo-OPC6-CoA <=> OPC4-CoA. OPC4-CoA + Acetyl-CoA <=> CoA + 3-Oxo-OPC6-CoA (R07895, EC 2.3.1.16). Catalysed by acetyl-CoA acyltransferase: LSG25_17335.
  3-Oxo-OPC4-CoA <=> (+)-7-Isojasmonic acid CoA. (+)-7-Isojasmonic acid CoA + Acetyl-CoA <=> CoA + 3-Oxo-OPC4-CoA (R07899, EC 2.3.1.16). Catalysed by acetyl-CoA acyltransferase: LSG25_17335.
  Acetoacetyl-CoA <=> (R)-3-Hydroxybutanoyl-CoA. (R)-3-Hydroxybutanoyl-CoA + NADP+ <=> Acetoacetyl-CoA + NADPH + H+ (R01977, EC 1.1.1.36). Catalysed by acetoacetyl-CoA reductase: phbB (LSG25_08930).
  (R)-3-Hydroxybutanoyl-CoA <=> Crotonoyl-CoA. (R)-3-Hydroxybutanoyl-CoA <=> Crotonoyl-CoA + H2O (R03027, EC 4.2.1.55). Catalysed by 3-hydroxybutyryl-CoA dehydratase: LSG25_06705.
  2-Oxoglutarate <=> L-Glutamate. L-Glutamate + NADP+ + H2O <=> 2-Oxoglutarate + Ammonia + NADPH + H+ (R00248, EC 1.4.1.13, 1.4.1.3, 1.4.1.4). Catalysed by glutamate dehydrogenase (NAD(P)+): LSG25_12625; glutamate dehydrogenase (NADP+): gdhA (LSG25_04335); glutamate synthase (NADPH) large chain: LSG25_14615; glutamate synthase (NADPH) small chain: LSG25_14620.
  D-Erythrose 4-phosphate + Glycerone phosphate <=> Sedoheptulose 1,7-bisphosphate. Sedoheptulose 1,7-bisphosphate <=> Glycerone phosphate + D-Erythrose 4-phosphate (R01829, EC 4.1.2.13). Catalysed by fructose-bisphosphate aldolase, class II: fba.
  5'-Methylthioadenosine <=> 5-Methylthio-D-ribose. 5'-Methylthioadenosine + H2O <=> Adenine + 5-Methylthio-D-ribose (R01401, EC 3.2.2.9). Catalysed by adenosylhomocysteine nucleosidase: LSG25_02020.
  5'-Methylthioadenosine <=> S-Methyl-5-thio-D-ribose 1-phosphate. 5'-Methylthioadenosine + Orthophosphate <=> Adenine + S-Methyl-5-thio-D-ribose 1-phosphate (R01402, EC 2.4.2.28). Catalysed by purine-nucleoside/S-methyl-5'-thioadenosine phosphorylase / adenosine deaminase: pgeF.
  4-Methylthio-2-oxobutanoic acid <=> L-Methionine. 4-Methylthio-2-oxobutanoic acid + L-Glutamate <=> L-Methionine + 2-Oxoglutarate (R07396, EC 2.6.1.57). Catalysed by aromatic-amino-acid transaminase: LSG25_01110, LSG25_17010.
  Geranylgeranyl diphosphate <=> Prephytoene diphosphate. 2 Geranylgeranyl diphosphate <=> Diphosphate + Prephytoene diphosphate (R02065, EC 2.5.1.32). Catalysed by 15-cis-phytoene synthase: hpnD (LSG25_08390).
  Prephytoene diphosphate <=> 15-cis-Phytoene. Prephytoene diphosphate <=> Diphosphate + 15-cis-Phytoene (R04218, EC 2.5.1.32). Catalysed by 15-cis-phytoene synthase: hpnD.
  trans-Anhydromevalonate 5-phosphate <=> Isopentenyl phosphate. trans-Anhydromevalonate 5-phosphate <=> Isopentenyl phosphate + CO2 (R12895, EC 4.1.1.126). Catalysed by flavin prenyltransferase: LSG25_18070.
  Phosphoenolpyruvate <=> Pyruvate. ATP + Pyruvate <=> ADP + Phosphoenolpyruvate (R00200, EC 2.7.1.40). Catalysed by pyruvate kinase: pyk (LSG25_00055), pyk (LSG25_15535).
  5-Methylphenazine-1-carboxylate <=> Pyocyanine. 5-Methylphenazine-1-carboxylate + NADH + Oxygen <=> Pyocyanine + NAD+ + CO2 + H2O (R11346, EC 1.14.13.218). Catalysed by 5-methylphenazine-1-carboxylate 1-monooxygenase: LSG25_16400.
  5-Aminopentanoate <=> 5-Oxopentanoate. 5-Aminopentanoate + 2-Oxoglutarate <=> 5-Oxopentanoate + L-Glutamate (R02274, EC 2.6.1.48). Catalysed by 4-aminobutyrate aminotransferase / (S)-3-amino-2-methylpropionate transaminase / 5-aminovalerate transaminase: gabT.
  5-Oxopentanoate <=> Glutarate. 5-Oxopentanoate + NAD+ + H2O <=> Glutarate + NADH + H+ (R02401, EC 1.2.1.20). Catalysed by succinate-semialdehyde dehydrogenase / glutarate-semialdehyde dehydrogenase: LSG25_08760, LSG25_16535, LSG25_17115.
  Glutarate + 2-Oxoglutarate <=> (S)-2-Hydroxyglutarate + Succinate. Glutarate + 2-Oxoglutarate + Oxygen <=> (S)-2-Hydroxyglutarate + Succinate + CO2 (R12216, EC 1.14.11.64). Catalysed by glutarate dioxygenase: csiD (LSG25_13825).
  Glutarate <=> Glutaryl-CoA. Glutarate + Succinyl-CoA <=> Glutaryl-CoA + Succinate (R13035, EC 2.8.3.-). Catalysed by glutaryl-CoA transferase: LSG25_13140, LSG25_18205.
  Glutaryl-CoA <=> Crotonoyl-CoA. Glutaryl-CoA + Electron-transferring flavoprotein <=> Crotonoyl-CoA + Reduced electron-transferring flavoprotein + CO2 (R02488, EC 1.3.8.6). Catalysed by glutaryl-CoA dehydrogenase: LSG25_10570.
  L-Lysine <=> D-Lysine (R00460, EC 5.1.1.10). Catalysed by amino-acid racemase: LSG25_05800.
  Delta1-Piperideine-2-carboxylate <=> L-Pipecolate. L-Pipecolate + NADP+ <=> Delta1-Piperideine-2-carboxylate + NADPH + H+ (R02203, EC 1.5.1.1). Catalysed by 1-piperideine-2-carboxylate/1-pyrroline-2-carboxylate reductase [NAD(P)H]: LSG25_19450.
  L-2-Aminoadipate 6-semialdehyde <=> L-2-Aminoadipate (R13037). Catalysed by L-aminoadipate-semialdehyde dehydrogenase: LSG25_19460.
  L-2-Aminoadipate <=> 2-Oxoadipate. L-2-Aminoadipate + 2-Oxoglutarate <=> 2-Oxoadipate + L-Glutamate (R01939, EC 2.6.1.39). Catalysed by 2-aminoadipate transaminase: LSG25_17140.
  Hydrogenobyrinate a,c diamide <=> Cob(II)yrinate a,c diamide. Hydrogenobyrinate a,c diamide + Cobalt ion + ATP + H2O <=> Cob(II)yrinate a,c diamide + Orthophosphate + ADP + H+ (R05227, EC 6.6.1.2). Catalysed by cobaltochelatase CobS: LSG25_08810; cobaltochelatase CobT: LSG25_08805.
  D-Glycerate <=> 2-Phospho-D-glycerate. D-Glycerate + ATP <=> 2-Phospho-D-glycerate + ADP (R08572, EC 2.7.1.165). Catalysed by glycerate 2-kinase: LSG25_02230.
  D-Ribulose 1-phosphate <=> Glycerone phosphate. D-Ribulose 1-phosphate <=> Glycerone phosphate + Glycolaldehyde (R12696, EC 4.1.2.17). Catalysed by L-fuculose-phosphate aldolase: LSG25_11010.
  Demethylmenaquinol <=> Menaquinol. Demethylmenaquinol + S-Adenosyl-L-methionine <=> Menaquinol + S-Adenosyl-L-homocysteine (R09736, EC 2.1.1.163). Catalysed by demethylmenaquinone methyltransferase / 2-methoxy-6-polyprenyl-1,4-benzoquinol methylase: ubiE.
  Cob(II)yrinate a,c diamide <=> Adenosyl cobyrinate a,c diamide. 2 ATP + 2 Cob(II)yrinate a,c diamide + [Reduced NADPH---hemoprotein reductase] <=> 2 Triphosphate + 2 Adenosyl cobyrinate a,c diamide + [Oxidized NADPH---hemoprotein reductase] (R12184, EC 2.5.1.17). Catalysed by cob(I)alamin adenosyltransferase: LSG25_18370.
  trans-Cinnamate <=> cis-3-(3-Carboxyethenyl)-3,5-cyclohexadiene-1,2-diol. trans-Cinnamate + Oxygen + NADH + H+ <=> cis-3-(3-Carboxyethenyl)-3,5-cyclohexadiene-1,2-diol + NAD+ (R06783, EC 1.14.12.19). Catalysed by 3-phenylpropionate/trans-cinnamate dioxygenase ferredoxin reductase component: LSG25_10215.
  trans-3-Hydroxycinnamate <=> trans-2,3-Dihydroxycinnamate. trans-3-Hydroxycinnamate + Oxygen + NADH + H+ <=> trans-2,3-Dihydroxycinnamate + H2O + NAD+ (R06787, EC 1.14.13.127). Catalysed by 3-(3-hydroxy-phenyl)propionate hydroxylase: LSG25_15595, LSG25_19360.
  Coproporphyrin III <=> Fe-coproporphyrin III. Fe-coproporphyrin III + 2 H+ <=> Coproporphyrin III + Fe2+ (R11329, EC 4.99.1.9). Catalysed by protoporphyrin/coproporphyrin ferrochelatase: hemH.
  D-Mannose 6-phosphate <=> D-Mannose 1-phosphate (R01818, EC 5.4.2.8). Catalysed by phosphomannomutase / phosphoglucomutase: LSG25_19330.
  Benzoate <=> (1R,6S)-1,6-Dihydroxycyclohexa-2,4-diene-1-carboxylate. Benzoate + NADH + H+ + Oxygen <=> (1R,6S)-1,6-Dihydroxycyclohexa-2,4-diene-1-carboxylate + NAD+ (R05621, EC 1.14.12.10). Catalysed by benzoate/toluate 1,2-dioxygenase reductase component: LSG25_11405.
  Toluate <=> cis-1,2-Dihydroxy-4-methylcyclohexa-3,5-diene-1-carboxylate. Toluate + Oxygen + NADH + H+ <=> cis-1,2-Dihydroxy-4-methylcyclohexa-3,5-diene-1-carboxylate + NAD+ (R05290, EC 1.14.12.-). Catalysed by benzoate/toluate 1,2-dioxygenase reductase component: LSG25_11405.
  o-Toluate <=> 1,2-Dihydroxy-6-methylcyclohexa-3,5-dienecarboxylate. o-Toluate + Oxygen + NADH + H+ <=> 1,2-Dihydroxy-6-methylcyclohexa-3,5-dienecarboxylate + NAD+ (R05428, EC 1.14.12.-). Catalysed by benzoate/toluate 1,2-dioxygenase reductase component: LSG25_11405.
  m-Methylbenzoate <=> 1,6-Dihydroxy-5-methylcyclohexa-2,4-dienecarboxylate. m-Methylbenzoate + NADH + Oxygen + H+ <=> 1,6-Dihydroxy-5-methylcyclohexa-2,4-dienecarboxylate + NAD+ (R05665, EC 1.14.12.-). Catalysed by benzoate/toluate 1,2-dioxygenase reductase component: LSG25_11405.
  N-Acetyl-L-citrulline <=> L-Citrulline. N-Acetyl-L-citrulline + H2O <=> Acetate + L-Citrulline (R09107, EC 3.5.1.16). Catalysed by acetylornithine deacetylase: argE.
  Anthraniloyl-CoA <=> 2-Methylquinolin-4-ol. Anthraniloyl-CoA + 2 Malonyl-CoA <=> 2-Methylquinolin-4-ol + 3 CO2 + 3 CoA (R12049, EC 2.3.1.-). Catalysed by acyl carrier protein: acpP (LSG25_06505).
  Indoleglycerol phosphate <=> Indole. Indoleglycerol phosphate <=> Indole + D-Glyceraldehyde 3-phosphate (R02340, EC 4.2.1.20). Catalysed by tryptophan synthase alpha chain: trpA; tryptophan synthase beta chain: trpB.
  Nitric oxide <=> Nitrous oxide. 2 Nitric oxide + 2 Ferrocytochrome c + 2 H+ <=> Nitrous oxide + 2 Ferricytochrome c + H2O (R00294, EC 1.7.2.5). Catalysed by nitric oxide reductase subunit B: LSG25_08630.
  Acetyl phosphate <=> Acetyl-CoA. Acetyl-CoA + Orthophosphate <=> CoA + Acetyl phosphate (R00230, EC 2.3.1.8). Catalysed by phosphate acetyltransferase: pta (LSG25_08800).
  Acetate <=> Acetyl-CoA. ATP + Acetate + CoA <=> AMP + Diphosphate + Acetyl-CoA (R00235, EC 6.2.1.1). Catalysed by acetyl-CoA synthetase: LSG25_04915, LSG25_06235, acs (LSG25_06345).
  L-Gulonate <=> L-Gulono-1,4-lactone. L-Gulono-1,4-lactone + H2O <=> L-Gulonate (R02933, EC 3.1.1.17). Catalysed by gluconolactonase: LSG25_07435, LSG25_13075, LSG25_14200, LSG25_18845.
  5,10-Methylenetetrahydrofolate <=> 5-Methyltetrahydrofolate. 5-Methyltetrahydrofolate + NAD+ <=> 5,10-Methylenetetrahydrofolate + NADH + H+ (R07168, EC 1.5.1.54). Catalysed by methylenetetrahydrofolate reductase (NADH): metF (LSG25_17600).
  Phosphoenolpyruvate <=> 3-Phosphonopyruvate (R00661, EC 5.4.2.9). Catalysed by phosphoenolpyruvate phosphomutase: LSG25_17940.
  Thiamin monophosphate <=> Thiamine. Thiamin monophosphate + H2O <=> Thiamine + Orthophosphate (R02135, EC 3.1.3.100). Catalysed by ribosome biogenesis GTPase / thiamine phosphate phosphatase: rsgA (LSG25_04470).
  2-trans,6-trans-Farnesal <=> Farnesoic acid. 2-trans,6-trans-Farnesal + NAD+ + H2O <=> Farnesoic acid + NADH + H+ (R08146, EC 1.2.1.3). Catalysed by aldehyde dehydrogenase (NAD+): LSG25_10700.
  Naphthalene <=> cis-1,2-Dihydronaphthalene-1,2-diol. Naphthalene + Oxygen + NADH + H+ <=> cis-1,2-Dihydronaphthalene-1,2-diol + NAD+ (R02968, EC 1.14.12.12). Catalysed by naphthalene 1,2-dioxygenase ferredoxin component: LSG25_10220, LSG25_18555.
  L-Threonine <=> 2-Oxobutanoate. L-Threonine <=> 2-Oxobutanoate + Ammonia (R00996, EC 4.3.1.19). Catalysed by threonine dehydratase: ilvA (LSG25_12280).
  S-Adenosyl-L-homocysteine <=> S-Ribosyl-L-homocysteine. S-Adenosyl-L-homocysteine + H2O <=> S-Ribosyl-L-homocysteine + Adenine (R00194, EC 3.2.2.9). Catalysed by adenosylhomocysteine nucleosidase: LSG25_02020.
  L-Cystathionine <=> L-Cysteine. L-Cystathionine + H2O <=> L-Cysteine + Ammonia + 2-Oxobutanoate (R01001, EC 4.4.1.1). Catalysed by cystathionine gamma-lyase: LSG25_07065.
  7,8-Dihydroneopterin 3'-triphosphate <=> 6-Pyruvoyltetrahydropterin. 7,8-Dihydroneopterin 3'-triphosphate <=> 6-Pyruvoyltetrahydropterin + Triphosphate (R04286, EC 4.2.3.12). Catalysed by 6-pyruvoyltetrahydropterin/6-carboxytetrahydropterin synthase: queD.
  L-Serine <=> O-Acetyl-L-serine. L-Serine + Acetyl-CoA <=> O-Acetyl-L-serine + CoA (R00586, EC 2.3.1.30). Catalysed by serine O-acetyltransferase: cysE (LSG25_06820).
  Ammonia <=> L-Glutamine. ATP + L-Glutamate + Ammonia <=> ADP + Orthophosphate + L-Glutamine (R00253, EC 6.3.1.2). Catalysed by glutamine synthetase: glnA (LSG25_02100).
  L-Arginine <=> L-Ornithine + Urea. L-Arginine + H2O <=> L-Ornithine + Urea (R00551, EC 3.5.3.1). Catalysed by arginase: rocF (LSG25_08500).
  3-Oxopropanoate <=> Acetyl-CoA. 3-Oxopropanoate + CoA + NAD+ <=> Acetyl-CoA + CO2 + NADH + H+ (R00705, EC 1.2.1.18, 1.2.1.27). Catalysed by malonate-semialdehyde dehydrogenase (acetylating) / methylmalonate-semialdehyde dehydrogenase: LSG25_06405, LSG25_07675.
  3-Oxopropanoate <=> Acetyl-CoA. 3-Oxopropanoate + CoA + NADP+ <=> Acetyl-CoA + CO2 + NADPH + H+ (R00706, EC 1.2.1.18). Catalysed by malonate-semialdehyde dehydrogenase (acetylating) / methylmalonate-semialdehyde dehydrogenase: LSG25_06405, LSG25_07675.
  L-Serine <=> Pyruvate. L-Serine <=> Pyruvate + Ammonia (R00220, EC 4.3.1.17, 4.3.1.19). Catalysed by L-serine dehydratase: LSG25_01625; threonine dehydratase: ilvA.
  3-Aminopropanal <=> beta-Alanine. 3-Aminopropanal + NAD+ + H2O <=> beta-Alanine + NADH + H+ (R00904, EC 1.2.1.3). Catalysed by aldehyde dehydrogenase (NAD+): LSG25_10700.
  8-Amino-7-(carboxyamino)nonanoate <=> Dethiobiotin. 8-Amino-7-(carboxyamino)nonanoate + ATP <=> Dethiobiotin + ADP + Orthophosphate (R12934, EC 6.3.3.3). Catalysed by dethiobiotin synthetase: bioD.
  CDP-4-dehydro-6-deoxy-D-glucose <=> CDP-4-dehydro-3,6-dideoxy-D-glucose. CDP-4-dehydro-3,6-dideoxy-D-glucose + NAD+ + H2O <=> CDP-4-dehydro-6-deoxy-D-glucose + NADH + H+ (R03391, EC 1.17.1.1). Catalysed by CDP-4-dehydro-6-deoxyglucose reductase, E3: LSG25_04310.
  CDP-4-dehydro-6-deoxy-D-glucose <=> CDP-4-dehydro-3,6-dideoxy-D-glucose. CDP-4-dehydro-3,6-dideoxy-D-glucose + NADP+ + H2O <=> CDP-4-dehydro-6-deoxy-D-glucose + NADPH + H+ (R03392, EC 1.17.1.1). Catalysed by CDP-4-dehydro-6-deoxyglucose reductase, E3: LSG25_04310.
  L-Histidine <=> Hercynine. L-Histidine + 3 S-Adenosyl-L-methionine + H+ <=> Hercynine + 3 S-Adenosyl-L-homocysteine (R01169, EC 2.1.1.44). Catalysed by L-histidine Nalpha-methyltransferase: egtD (LSG25_02780).
  1D-myo-Inositol 3-phosphate <=> myo-Inositol. 1D-myo-Inositol 3-phosphate + H2O <=> myo-Inositol + Orthophosphate (R01187, EC 3.1.3.25). Catalysed by myo-inositol-1(or 4)-monophosphatase: LSG25_06810, LSG25_08040.
  N4-Acetylaminobutanal <=> 4-Acetamidobutanoate. N4-Acetylaminobutanal + NAD+ + H2O <=> 4-Acetamidobutanoate + NADH + H+ (R05050, EC 1.2.1.3). Catalysed by aldehyde dehydrogenase (NAD+): LSG25_10700.
  gamma-L-Glutamylputrescine <=> gamma-Glutamyl-gamma-aminobutyraldehyde. gamma-L-Glutamylputrescine + H2O + Oxygen <=> gamma-Glutamyl-gamma-aminobutyraldehyde + Ammonia + Hydrogen peroxide (R07415, EC 1.4.3.-). Catalysed by gamma-glutamylputrescine oxidase: LSG25_00290.
  (S)-Malate <=> Pyruvate + CO2. (S)-Malate + NADP+ <=> Pyruvate + CO2 + NADPH + H+ (R00216, EC 1.1.1.40). Catalysed by malate dehydrogenase (oxaloacetate-decarboxylating)(NADP+): LSG25_09060, LSG25_10740.
  1-Acyl-sn-glycerol 3-phosphate <=> Phosphatidate. Phosphatidate + CoA <=> 1-Acyl-sn-glycerol 3-phosphate + Acyl-CoA (R02241, EC 2.3.1.51). Catalysed by 1-acyl-sn-glycerol-3-phosphate acyltransferase: LSG25_07900, LSG25_11985.
  2,5-Dioxopentanoate <=> 2-Oxoglutarate. 2,5-Dioxopentanoate + NADP+ + H2O <=> 2-Oxoglutarate + NADPH + H+ (R00264, EC 1.2.1.26, 1.2.1.3). Catalysed by aldehyde dehydrogenase (NAD+): LSG25_10700; 2,5-dioxopentanoate dehydrogenase: LSG25_09575, LSG25_14255.
  (S)-1-Pyrroline-5-carboxylate <=> L-Proline. L-Proline + NAD+ <=> (S)-1-Pyrroline-5-carboxylate + NADH + H+ (R01248, EC 1.5.1.2). Catalysed by pyrroline-5-carboxylate reductase: proC.
  N(alpha)-Acetyl-L-2,4-diaminobutyrate <=> L-2,4-Diaminobutanoate. N(alpha)-Acetyl-L-2,4-diaminobutyrate + H2O <=> L-2,4-Diaminobutanoate + Acetate (R09801, EC 3.5.1.125). Catalysed by N2-acetyl-L-2,4-diaminobutanoate deacetylase: LSG25_19950.
  dTDP-4-oxo-6-deoxy-D-glucose <=> dTDP-4-amino-4,6-dideoxy-D-galactose. dTDP-4-amino-4,6-dideoxy-D-galactose + 2-Oxoglutarate <=> dTDP-4-oxo-6-deoxy-D-glucose + L-Glutamate (R04438, EC 2.6.1.59). Catalysed by dTDP-4-amino-4,6-dideoxygalactose transaminase: rffA (LSG25_14480).
  Prephenate <=> 3-(4-Hydroxyphenyl)pyruvate. Prephenate + NAD+ <=> 3-(4-Hydroxyphenyl)pyruvate + CO2 + NADH + H+ (R01728, EC 1.3.1.12). Catalysed by prephenate dehydrogenase: LSG25_04570.
  Prephenate <=> L-Arogenate. Oxaloacetate + L-Arogenate <=> L-Aspartate + Prephenate (R01731, EC 2.6.1.57). Catalysed by aromatic-amino-acid transaminase: LSG25_01110, LSG25_17010.
  L-Ornithine <=> D-Ornithine (R00672, EC 5.1.1.10). Catalysed by amino-acid racemase: LSG25_05800.
  L-Arogenate <=> L-Phenylalanine. L-Arogenate <=> L-Phenylalanine + H2O + CO2 (R00691, EC 4.2.1.51, 4.2.1.91). Catalysed by cyclohexadienyl dehydratase: LSG25_12685; chorismate mutase / prephenate dehydratase: pheA.
  Betaine aldehyde <=> Betaine. Betaine aldehyde + NAD+ + H2O <=> Betaine + NADH + 2 H+ (R02565, EC 1.2.1.8). Catalysed by betaine-aldehyde dehydrogenase: LSG25_19850.
  Betaine aldehyde <=> Betaine. Betaine aldehyde + NADP+ + H2O <=> Betaine + NADPH + 2 H+ (R02566, EC 1.2.1.8). Catalysed by betaine-aldehyde dehydrogenase: LSG25_19850.
  Nitrate <=> Nitrite. Nitrate + Hydroquinone <=> Nitrite + Quinone + H2O (R09497, EC 1.7.5.1). Catalysed by nitrate reductase / nitrite oxidoreductase, alpha subunit: LSG25_07395; nitrate reductase / nitrite oxidoreductase, beta subunit: narH; nitrate reductase gamma subunit: narI.
